One subsystem of AGORA2 Escherichia coli LT 68, a genome-scale metabolic model of Escherichia coli LT 68, version 2.01: 1143 reactions (part 3 of 6).

- ATP [cytosol] + Cu2+ [periplasm] + H2O [cytosol] → ADP [cytosol] + Cu2+ [cytosol] + H+ [cytosol] + phosphate [cytosol]. Copper transport via ABC system, periplasmatic, no gene assigned.
- ATP [cytosol] + Cu2+ [cytosol] + H2O [cytosol] → ADP [cytosol] + Cu2+ [periplasm] + H+ [cytosol] + phosphate [cytosol]. Copper export via ATPase, periplasmatic, no gene assigned.
- cerivastatin-M1-glucuronide [extracellular space] ⇌ cerivastatin-M1-glucuronide [periplasm]. cerivastatin-M1-glucuronide diffusion extracellular to periplasm, no gene assigned.
- cerivastatin-M1-glucuronide [periplasm] + H+ [periplasm] → cerivastatin-M1-glucuronide [cytosol] + H+ [cytosol]. Glucuronate transport in via proton symport cerivastatin-M1-glucuronide, periplasmatic, no gene assigned.
- cerivastatin-M23-glucuronide [extracellular space] ⇌ cerivastatin-M23-glucuronide [periplasm]. cerivastatin-M23-glucuronide diffusion extracellular to periplasm, no gene assigned.
- cerivastatin-M23-glucuronide [periplasm] + H+ [periplasm] → cerivastatin-M23-glucuronide [cytosol] + H+ [cytosol]. Glucuronate transport in via proton symport cerivastatin-M23-glucuronide, periplasmatic, no gene assigned.
- Cyanate [extracellular space] ⇌ Cyanate [periplasm]. Cyanate diffusion extracellular to periplasm, no gene assigned.
- Cyanate [periplasm] + H+ [periplasm] → Cyanate [cytosol] + H+ [cytosol]. Cyanate transport via proton symport, periplasmatic, no gene assigned.
- Cytidine [extracellular space] ⇌ Cytidine [periplasm]. Cytidine diffusion extracellular to periplasm, no gene assigned.
- Cytidine [periplasm] + H+ [periplasm] → Cytidine [cytosol] + H+ [cytosol]. cytidine transport in via proton symport, periplasmatic, no gene assigned.
- Cytidine [periplasm] + Sodium [periplasm] → Cytidine [cytosol] + Sodium [cytosol]. Cytidine Transport in via Sodium Symport, periplasmatic, no gene assigned.
- Clonazepam [extracellular space] ⇌ Clonazepam [periplasm]. Clonazepam diffusion extracellular to periplasm, no gene assigned.
- Deaminated Amiodarone Glucuronide (M14) [extracellular space] ⇌ Deaminated Amiodarone Glucuronide (M14) [periplasm]. Deaminated Amiodarone Glucuronide (M14) diffusion extracellular to periplasm, no gene assigned.
- Deaminated Amiodarone Glucuronide (M14) [periplasm] + H+ [periplasm] → Deaminated Amiodarone Glucuronide (M14) [cytosol] + H+ [cytosol]. Glucuronate transport in via proton symport Deaminated Amiodarone Glucuronide (M14), periplasmatic, no gene assigned.
- Deaminated Amiodarone (M5) [cytosol] → Deaminated Amiodarone (M5) [periplasm]. beta-glucuronidase reaction product export Deaminated Amiodarone (M5), periplasmatic, no gene assigned.
- Deaminated Amiodarone (M5) [extracellular space] ⇌ Deaminated Amiodarone (M5) [periplasm]. Deaminated Amiodarone (M5) diffusion extracellular to periplasm, no gene assigned.
- 2-deoxyadenosine [extracellular space] ⇌ 2-deoxyadenosine [periplasm]. 2-deoxyadenosine diffusion extracellular to periplasm, no gene assigned.
- 2-deoxyadenosine [periplasm] + H+ [periplasm] ⇌ 2-deoxyadenosine [cytosol] + H+ [cytosol]. deoxyadenosine transport in via proton symport reversible, periplasmatic, no gene assigned.
- Diclofenac Acyl Glucuronide [extracellular space] ⇌ Diclofenac Acyl Glucuronide [periplasm]. Diclofenac Acyl Glucuronide diffusion extracellular to periplasm, no gene assigned.
- Diclofenac Acyl Glucuronide [periplasm] + H+ [periplasm] → Diclofenac Acyl Glucuronide [cytosol] + H+ [cytosol]. Glucuronate transport in via proton symport Diclofenac Acyl Glucuronide, periplasmatic, no gene assigned.
- Diclofenac [cytosol] → Diclofenac [periplasm]. beta-glucuronidase reaction product export Diclofenac, periplasmatic, no gene assigned.
- Diclofenac [extracellular space] ⇌ Diclofenac [periplasm]. Diclofenac diffusion extracellular to periplasm, no gene assigned.
- Deoxycytidine [extracellular space] ⇌ Deoxycytidine [periplasm]. Deoxycytidine diffusion extracellular to periplasm, no gene assigned.
- Deoxycytidine [periplasm] + H+ [periplasm] ⇌ Deoxycytidine [cytosol] + H+ [cytosol]. deoxycytidine transport in via proton symport reversible, periplasmatic, no gene assigned.
- Di-N-Desethylamiodarone Glucuronide Conjugate (DDEA_Glc) [extracellular space] ⇌ Di-N-Desethylamiodarone Glucuronide Conjugate (DDEA_Glc) [periplasm]. Di-N-Desethylamiodarone Glucuronide Conjugate (DDEA_Glc)  diffusion extracellular to periplasm, no gene assigned.
- Di-N-Desethylamiodarone Glucuronide Conjugate (DDEA_Glc) [periplasm] + H+ [periplasm] → Di-N-Desethylamiodarone Glucuronide Conjugate (DDEA_Glc) [cytosol] + H+ [cytosol]. Glucuronate transport in via proton symport Di-N-Desethylamiodarone Glucuronide Conjugate (DDEA_Glc), periplasmatic, no gene assigned.
- Di-N-Desethylamiodarone (DDEA) [cytosol] → Di-N-Desethylamiodarone (DDEA) [periplasm]. beta-glucuronidase reaction product export Di-N-Desethylamiodarone (DDEA), periplasmatic, no gene assigned.
- Di-N-Desethylamiodarone (DDEA) [extracellular space] ⇌ Di-N-Desethylamiodarone (DDEA) [periplasm]. Di-N-Desethylamiodarone (DDEA)  diffusion extracellular to periplasm, no gene assigned.
- Desmethylastemozole Glucuronide [extracellular space] ⇌ Desmethylastemozole Glucuronide [periplasm]. Desmethylastemozole Glucuronide diffusion extracellular to periplasm, no gene assigned.
- Desmethylastemozole Glucuronide [periplasm] + H+ [periplasm] → Desmethylastemozole Glucuronide [cytosol] + H+ [cytosol]. Glucuronate transport in via proton symport Desmethylastemozole Glucuronide, periplasmatic, no gene assigned.
- Desmethylastemizole [cytosol] → Desmethylastemizole [periplasm]. beta-glucuronidase reaction product export Desmethylastemizole, periplasmatic, no gene assigned.
- Desmethylastemizole [extracellular space] ⇌ Desmethylastemizole [periplasm]. Desmethylastemizole diffusion extracellular to periplasm, no gene assigned.
- Gemcitabine [extracellular space] ⇌ Gemcitabine [periplasm]. Gemcitabine diffusion extracellular to periplasm, no gene assigned.
- Gemcitabine + H2O + H+ → 2,2-Difluorodeoxyuridine + Ammonium in the periplasm. Cytidine Deaminase (Gemcitabine), periplasmatic, no gene assigned.
- 2,2-Difluorodeoxyuridine [extracellular space] ⇌ 2,2-Difluorodeoxyuridine [periplasm]. 2,2-Difluorodeoxyuridine diffusion extracellular to periplasm, no gene assigned.
- Deoxyguanosine [extracellular space] ⇌ Deoxyguanosine [periplasm]. Deoxyguanosine diffusion extracellular to periplasm, no gene assigned.
- Deoxyguanosine [periplasm] + H+ [periplasm] → Deoxyguanosine [cytosol] + H+ [cytosol]. deoxyguanosine transport in via proton symport, periplasmatic, no gene assigned.
- 5,6-Dihydro-5-fluorouracil [extracellular space] ⇌ 5,6-Dihydro-5-fluorouracil [periplasm]. 5,6-Dihydro-5-fluorouracil diffusion extracellular to periplasm, no gene assigned.
- 5,6-Dihydro-5-fluorouracil [periplasm] ⇌ 5,6-Dihydro-5-fluorouracil [cytosol]. 5,6-Dihydro 5-Fluoro Uracil Transport via Faciliated Diffusion, periplasmatic, no gene assigned.
- 2,3-dihydroxicinnamic acid [extracellular space] ⇌ 2,3-dihydroxicinnamic acid [periplasm]. 2,3-dihydroxicinnamic acid diffusion extracellular to periplasm, no gene assigned.
- 2,3-dihydroxicinnamic acid [periplasm] + H+ [periplasm] ⇌ 2,3-dihydroxicinnamic acid [cytosol] + H+ [cytosol]. 2,3-dihydroxicinnamic acid transport in via proton symport reversible, periplasmatic, no gene assigned.
- 3-(2,3-Dihydroxyphenyl)propanoate [extracellular space] ⇌ 3-(2,3-Dihydroxyphenyl)propanoate [periplasm]. 3-(2,3-Dihydroxyphenyl)propanoate diffusion extracellular to periplasm, no gene assigned.
- 3-(2,3-Dihydroxyphenyl)propanoate [periplasm] + H+ [periplasm] ⇌ 3-(2,3-Dihydroxyphenyl)propanoate [cytosol] + H+ [cytosol]. 3-(2,3-Dihydroxyphenyl)propanoate transport in via proton symport reversible, periplasmatic, no gene assigned.
- Digoxin 16-Glucuronide [extracellular space] ⇌ Digoxin 16-Glucuronide [periplasm]. Digoxin 16-Glucuronide diffusion extracellular to periplasm, no gene assigned.
- Digoxin 16-Glucuronide [periplasm] + H+ [periplasm] → Digoxin 16-Glucuronide [cytosol] + H+ [cytosol]. Glucuronate transport in via proton symport Digoxin 16-Glucuronide, periplasmatic, no gene assigned.
- Digoxin [cytosol] → Digoxin [periplasm]. beta-glucuronidase reaction product export Digoxin, periplasmatic, no gene assigned.
- Digoxin [extracellular space] ⇌ Digoxin [periplasm]. Digoxin diffusion extracellular to periplasm, no gene assigned.
- Deoxyinosine [extracellular space] ⇌ Deoxyinosine [periplasm]. Deoxyinosine diffusion extracellular to periplasm, no gene assigned.
- Deoxyinosine [periplasm] + H+ [periplasm] → Deoxyinosine [cytosol] + H+ [cytosol]. deoxyinosine transport in via proton symport, periplasmatic, no gene assigned.
- Deleobuvir Glucuronide [extracellular space] ⇌ Deleobuvir Glucuronide [periplasm]. Deleobuvir Glucuronide diffusion extracellular to periplasm, no gene assigned.
- Deleobuvir Glucuronide [periplasm] + H+ [periplasm] → Deleobuvir Glucuronide [cytosol] + H+ [cytosol]. Glucuronate transport in via proton symport Deleobuvir Glucuronide, periplasmatic, no gene assigned.
- Deleobuvir [cytosol] → Deleobuvir [periplasm]. beta-glucuronidase reaction product export Deleobuvir, periplasmatic, no gene assigned.
- Deleobuvir [extracellular space] ⇌ Deleobuvir [periplasm]. Deleobuvir diffusion extracellular to periplasm, no gene assigned.
- Dimethylamine [extracellular space] ⇌ Dimethylamine [periplasm]. Dimethylamine diffusion extracellular to periplasm, no gene assigned.
- Dimethylamine [periplasm] + H+ [periplasm] ⇌ Dimethylamine [cytosol] + H+ [cytosol]. Dimethylamine transport via proton symport, reversible, periplasmatic, no gene assigned.
- Dimethyl sulfoxide [extracellular space] ⇌ Dimethyl sulfoxide [periplasm]. Dimethyl sulfoxide diffusion extracellular to periplasm, no gene assigned.
- Dimethyl sulfide [extracellular space] ⇌ Dimethyl sulfide [periplasm]. Dimethyl sulfide diffusion extracellular to periplasm, no gene assigned.
- 5-O-Desmethyl Donepezil [cytosol] → 5-O-Desmethyl Donepezil [periplasm]. beta-glucuronidase reaction product export 5-O-Desmethyl Donepezil, periplasmatic, no gene assigned.
- 5-O-Desmethyl Donepezil [extracellular space] ⇌ 5-O-Desmethyl Donepezil [periplasm]. 5-O-Desmethyl Donepezil diffusion extracellular to periplasm, no gene assigned.
- 6-O-Desmethyldonepezil [cytosol] → 6-O-Desmethyldonepezil [periplasm]. beta-glucuronidase reaction product export 6-O-Desmethyldonepezil, periplasmatic, no gene assigned.
- 6-O-Desmethyldonepezil [extracellular space] ⇌ 6-O-Desmethyldonepezil [periplasm]. 6-O-Desmethyldonepezil diffusion extracellular to periplasm, no gene assigned.
- Donepezil Metabolite M11 [extracellular space] ⇌ Donepezil Metabolite M11 [periplasm]. Donepezil Metabolite M11 diffusion extracellular to periplasm, no gene assigned.
- Donepezil Metabolite M11 [periplasm] + H+ [periplasm] → Donepezil Metabolite M11 [cytosol] + H+ [cytosol]. Glucuronate transport in via proton symport Donepezil Metabolite M11, periplasmatic, no gene assigned.
- Donepezil Metabolite M12 [extracellular space] ⇌ Donepezil Metabolite M12 [periplasm]. Donepezil Metabolite M12 diffusion extracellular to periplasm, no gene assigned.
- Donepezil Metabolite M12 [periplasm] + H+ [periplasm] → Donepezil Metabolite M12 [cytosol] + H+ [cytosol]. Glucuronate transport in via proton symport Donepezil Metabolite M12, periplasmatic, no gene assigned.
- Donepezil Metabolite M13 [extracellular space] ⇌ Donepezil Metabolite M13 [periplasm]. Donepezil Metabolite M13 diffusion extracellular to periplasm, no gene assigned.
- Donepezil Metabolite M13 [periplasm] + H+ [periplasm] → Donepezil Metabolite M13 [cytosol] + H+ [cytosol]. Glucuronate transport in via proton symport Donepezil Metabolite M13, periplasmatic, no gene assigned.
- Donepezil Metabolite M14 [extracellular space] ⇌ Donepezil Metabolite M14 [periplasm]. Donepezil Metabolite M14 diffusion extracellular to periplasm, no gene assigned.
- Donepezil Metabolite M14 [periplasm] + H+ [periplasm] → Donepezil Metabolite M14 [cytosol] + H+ [cytosol]. Glucuronate transport in via proton symport Donepezil Metabolite M14, periplasmatic, no gene assigned.
- Donepezil Metabolite M9 [cytosol] → Donepezil Metabolite M9 [periplasm]. beta-glucuronidase reaction product export Donepezil Metabolite M9, periplasmatic, no gene assigned.
- Donepezil Metabolite M9 [extracellular space] ⇌ Donepezil Metabolite M9 [periplasm]. Donepezil Metabolite M9 diffusion extracellular to periplasm, no gene assigned.
- Etravarine Dihydroxylated Glucuronide [extracellular space] ⇌ Etravarine Dihydroxylated Glucuronide [periplasm]. Etravarine Dihydroxylated Glucuronide diffusion extracellular to periplasm, no gene assigned.
- Etravarine Dihydroxylated Glucuronide [periplasm] + H+ [periplasm] → Etravarine Dihydroxylated Glucuronide [cytosol] + H+ [cytosol]. Glucuronate transport in via proton symport Etravarine Dihydroxylated Glucuronide, periplasmatic, no gene assigned.
- Etravarine Dihydroxylated (M4, M5, M6) [cytosol] → Etravarine Dihydroxylated (M4, M5, M6) [periplasm]. beta-glucuronidase reaction product export Etravarine Dihydroxylated (M4  M5  M6), periplasmatic, no gene assigned.
- Etravarine Dihydroxylated (M4, M5, M6) [extracellular space] ⇌ Etravarine Dihydroxylated (M4, M5, M6) [periplasm]. Etravarine Dihydroxylated (M4, M5, M6) diffusion extracellular to periplasm, no gene assigned.
- Dihydroxyvoriconazole Glucuronide [extracellular space] ⇌ Dihydroxyvoriconazole Glucuronide [periplasm]. Dihydroxyvoriconazole Glucuronide diffusion extracellular to periplasm, no gene assigned.
- Dihydroxyvoriconazole Glucuronide [periplasm] + H+ [periplasm] → Dihydroxyvoriconazole Glucuronide [cytosol] + H+ [cytosol]. Glucuronate transport in via proton symport Dihydroxyvoriconazole Glucuronide, periplasmatic, no gene assigned.
- Dihydroxyvoriconazole [cytosol] → Dihydroxyvoriconazole [periplasm]. beta-glucuronidase reaction product export Dihydroxyvoriconazole, periplasmatic, no gene assigned.
- Dihydroxyvoriconazole [extracellular space] ⇌ Dihydroxyvoriconazole [periplasm]. Dihydroxyvoriconazole diffusion extracellular to periplasm, no gene assigned.
- 2-deoxy-D-ribose [extracellular space] ⇌ 2-deoxy-D-ribose [periplasm]. 2-deoxy-D-ribose diffusion extracellular to periplasm, no gene assigned.
- ATP [cytosol] + 2-deoxy-D-ribose [periplasm] + H2O [cytosol] → ADP [cytosol] + 2-deoxy-D-ribose [cytosol] + H+ [cytosol] + phosphate [cytosol]. Deoxyribose transport via ABC system, periplasmatic, no gene assigned.
- Deoxyuridine [extracellular space] ⇌ Deoxyuridine [periplasm]. Deoxyuridine diffusion extracellular to periplasm, no gene assigned.
- Deoxyuridine [periplasm] + H+ [periplasm] → Deoxyuridine [cytosol] + H+ [cytosol]. deoxyuridine transport in via proton symport, periplasmatic, no gene assigned.
- Dextrorphan O-Glucuronide [extracellular space] ⇌ Dextrorphan O-Glucuronide [periplasm]. Dextrorphan O-Glucuronide diffusion extracellular to periplasm, no gene assigned.
- Dextrorphan O-Glucuronide [periplasm] + H+ [periplasm] → Dextrorphan O-Glucuronide [cytosol] + H+ [cytosol]. Glucuronate transport in via proton symport Dextrorphan O-Glucuronide, periplasmatic, no gene assigned.
- Dextrorphan [cytosol] → Dextrorphan [periplasm]. beta-glucuronidase reaction product export Dextrorphan, periplasmatic, no gene assigned.
- Dextrorphan [extracellular space] ⇌ Dextrorphan [periplasm]. Dextrorphan diffusion extracellular to periplasm, no gene assigned.
- Efavirenz Glucuronide [extracellular space] ⇌ Efavirenz Glucuronide [periplasm]. Efavirenz Glucuronide diffusion extracellular to periplasm, no gene assigned.
- Efavirenz Glucuronide [periplasm] + H+ [periplasm] → Efavirenz Glucuronide [cytosol] + H+ [cytosol]. Glucuronate transport in via proton symport Efavirenz Glucuronide, periplasmatic, no gene assigned.
- Efavirenz [cytosol] → Efavirenz [periplasm]. beta-glucuronidase reaction product export Efavirenz, periplasmatic, no gene assigned.
- Efavirenz [extracellular space] ⇌ Efavirenz [periplasm]. Efavirenz diffusion extracellular to periplasm, no gene assigned.
- Eltrombopag Glucuronide (M2) [extracellular space] ⇌ Eltrombopag Glucuronide (M2) [periplasm]. Eltrombopag Glucuronide (M2) diffusion extracellular to periplasm, no gene assigned.
- Eltrombopag Glucuronide (M2) [periplasm] + H+ [periplasm] → Eltrombopag Glucuronide (M2) [cytosol] + H+ [cytosol]. Glucuronate transport in via proton symport Eltrombopag Glucuronide (M2), periplasmatic, no gene assigned.
- Eltrombopag M3 (Glucuronide Conjugate) [extracellular space] ⇌ Eltrombopag M3 (Glucuronide Conjugate) [periplasm]. Eltrombopag M3 (Glucuronide Conjugate) diffusion extracellular to periplasm, no gene assigned.
- Eltrombopag M3 (Glucuronide Conjugate) [periplasm] + H+ [periplasm] → Eltrombopag M3 (Glucuronide Conjugate) [cytosol] + H+ [cytosol]. Glucuronate transport in via proton symport Eltrombopag M3 (Glucuronide Conjugate), periplasmatic, no gene assigned.
- Eltrombopag M4 (Glucuronide Conjugate) [extracellular space] ⇌ Eltrombopag M4 (Glucuronide Conjugate) [periplasm]. Eltrombopag M4 (Glucuronide Conjugate) diffusion extracellular to periplasm, no gene assigned.
- Eltrombopag M4 (Glucuronide Conjugate) [periplasm] + H+ [periplasm] → Eltrombopag M4 (Glucuronide Conjugate) [cytosol] + H+ [cytosol]. Glucuronate transport in via proton symport Eltrombopag M4 (Glucuronide Conjugate), periplasmatic, no gene assigned.
- Eltrombopag [cytosol] → Eltrombopag [periplasm]. beta-glucuronidase reaction product export Eltrombopag, periplasmatic, no gene assigned.
- Eltrombopag [extracellular space] ⇌ Eltrombopag [periplasm]. Eltrombopag diffusion extracellular to periplasm, no gene assigned.
- 17beta-estradiol 3-glucosiduronic acid [extracellular space] ⇌ 17beta-estradiol 3-glucosiduronic acid [periplasm]. 17beta-estradiol 3-glucosiduronic acid diffusion extracellular to periplasm, no gene assigned.
- 17beta-estradiol 3-glucosiduronic acid [periplasm] + H+ [periplasm] → 17beta-estradiol 3-glucosiduronic acid [cytosol] + H+ [cytosol]. Glucuronate transport in via proton symport estradiol-17-glucuronide, periplasmatic, no gene assigned.
- Estradiol c [cytosol] → Estradiol c [periplasm]. beta-glucuronidase reaction product export estradiol, periplasmatic, no gene assigned.
- Estradiol c [extracellular space] ⇌ Estradiol c [periplasm]. estradiol diffusion extracellular to periplasm, no gene assigned.
- 16-Glucuronide-estriol [extracellular space] ⇌ 16-Glucuronide-estriol [periplasm]. 16-Glucuronide-estriol diffusion extracellular to periplasm, no gene assigned.
- 16-Glucuronide-estriol [periplasm] + H+ [periplasm] → 16-Glucuronide-estriol [cytosol] + H+ [cytosol]. Glucuronate transport in via proton symport estriol-16-glucuronide, periplasmatic, no gene assigned.
- Estriol c [cytosol] → Estriol c [periplasm]. beta-glucuronidase reaction product export estriol, periplasmatic, no gene assigned.
- Estriol c [extracellular space] ⇌ Estriol c [periplasm]. estriol diffusion extracellular to periplasm, no gene assigned.
- estrone 3-glucosiduronic acid [extracellular space] ⇌ estrone 3-glucosiduronic acid [periplasm]. estrone 3-glucosiduronic acid diffusion extracellular to periplasm, no gene assigned.
- estrone 3-glucosiduronic acid [periplasm] + H+ [periplasm] → estrone 3-glucosiduronic acid [cytosol] + H+ [cytosol]. Glucuronate transport in via proton symport Estrone-3-glucuronide, periplasmatic, no gene assigned.
- Estrone cytosol [extracellular space] ⇌ Estrone cytosol [periplasm]. estrone diffusion extracellular to periplasm, no gene assigned.
- Estrone cytosol [cytosol] → Estrone cytosol [periplasm]. beta-glucuronidase reaction product export estrone, periplasmatic, no gene assigned.
- Ethanolamine [extracellular space] ⇌ Ethanolamine [periplasm]. etha[c] diffusion extracellular to periplasm, no gene assigned.
- Ethanolamine [periplasm] + H+ [periplasm] → Ethanolamine [cytosol] + H+ [cytosol]. Ethanolamine transport in via proton symport, periplasmatic, no gene assigned.
- ethanesulfonate [extracellular space] ⇌ ethanesulfonate [periplasm]. ethanesulfonate diffusion extracellular to periplasm, no gene assigned.
- ATP [cytosol] + ethanesulfonate [periplasm] + H2O [cytosol] → ADP [cytosol] + ethanesulfonate [cytosol] + H+ [cytosol] + phosphate [cytosol]. ethanesulfonate transport via ABC system, periplasmatic, no gene assigned.
- Ethanol [extracellular space] ⇌ Ethanol [periplasm]. ethanol diffusion extracellular to periplasm, no gene assigned.
- Ethanol [periplasm] + H+ [periplasm] ⇌ Ethanol [cytosol] + H+ [cytosol]. ethanol reversible transport via proton symport, periplasmatic, no gene assigned.
- Ezetimibe Glucuronide [extracellular space] ⇌ Ezetimibe Glucuronide [periplasm]. Ezetimibe Glucuronide diffusion extracellular to periplasm, no gene assigned.
- Ezetimibe Glucuronide [periplasm] + H+ [periplasm] → Ezetimibe Glucuronide [cytosol] + H+ [cytosol]. Glucuronate transport in via proton symport Ezetimibe Glucuronide, periplasmatic, no gene assigned.
- Ezetimibe [cytosol] → Ezetimibe [periplasm]. beta-glucuronidase reaction product export Ezetimibe, periplasmatic, no gene assigned.
- Ezetimibe [extracellular space] ⇌ Ezetimibe [periplasm]. Ezetimibe diffusion extracellular to periplasm, no gene assigned.
- formaldehyde [extracellular space] ⇌ formaldehyde [periplasm]. formaldehyde diffusion extracellular to periplasm, no gene assigned.
- formaldehyde [periplasm] ⇌ formaldehyde [cytosol]. Free Diffusion, periplasmatic, no gene assigned.
- 5-Fluorocytosine [extracellular space] ⇌ 5-Fluorocytosine [periplasm]. 5-Fluorocytosine diffusion extracellular to periplasm, no gene assigned.
- 5-Fluorocytosine [periplasm] ⇌ 5-Fluorocytosine [cytosol]. 5-fluorocytosine transport via Faciliated Diffusion, periplasmatic, no gene assigned.
- Fe2+ [extracellular space] ⇌ Fe2+ [periplasm]. Fe2+ diffusion extracellular to periplasm, no gene assigned.
- ATP [cytosol] + Fe2+ [periplasm] + H2O [cytosol] → ADP [cytosol] + Fe2+ [cytosol] + H+ [cytosol] + phosphate [cytosol]. iron (II) transport via ABC system, periplasmatic, no gene assigned.
- Fe3+ [extracellular space] ⇌ Fe3+ [periplasm]. Fe3+ diffusion extracellular to periplasm, no gene assigned.
- ATP [cytosol] + Fe3+ [periplasm] + H2O [cytosol] → ADP [cytosol] + Fe3+ [cytosol] + H+ [cytosol] + phosphate [cytosol]. iron (III) transport via ABC system, periplasmatic (EC 3.6.3.30), no gene assigned.
- Fe3+ [periplasm] → Fe3+ [cytosol]. iron III transport, periplasmatic, no gene assigned.
- Ferrichrome [extracellular space] ⇌ Ferrichrome [periplasm]. Ferrichrome diffusion extracellular to periplasm, no gene assigned.
- ATP [cytosol] + Ferrichrome [periplasm] + H2O [cytosol] → ADP [cytosol] + Ferrichrome [cytosol] + H+ [cytosol] + phosphate [cytosol]. Ferrichrome transport via ABC module, periplasmatic (EC 3.6.3.34), no gene assigned.
- Folate [cytosol] → Folate [periplasm]. Folate secretion, periplasmatic, no gene assigned.
- Folate [extracellular space] ⇌ Folate [periplasm]. Folate diffusion extracellular to periplasm, no gene assigned.
- Formate [extracellular space] ⇌ Formate [periplasm]. Formate diffusion extracellular to periplasm, no gene assigned.
- Formate [periplasm] + H+ [periplasm] ⇌ Formate [cytosol] + H+ [cytosol]. formate transport in via proton symport, periplasmatic, no gene assigned.
- D-Fructuronate [extracellular space] ⇌ D-Fructuronate [periplasm]. D-Fructuronate diffusion extracellular to periplasm, no gene assigned.
- D-Fructuronate [periplasm] + H+ [periplasm] ⇌ D-Fructuronate [cytosol] + H+ [cytosol]. D-fructuronate transport via proton symport, reversible, periplasmatic, no gene assigned.
- D-Fructose [extracellular space] ⇌ D-Fructose [periplasm]. D-Fructose diffusion extracellular to periplasm, no gene assigned.
- D-Fructose [periplasm] + Phosphoenolpyruvate [cytosol] → D-Fructose 1-phosphate [cytosol] + Pyruvate [cytosol]. D-fructose transport via PEP:Pyr PTS, periplasmatic, no gene assigned.
- L-Fucose 1-phosphate [extracellular space] ⇌ L-Fucose 1-phosphate [periplasm]. L-Fucose 1-phosphate diffusion extracellular to periplasm, no gene assigned.
- L-Fucose 1-phosphate [periplasm] + 2 phosphate [cytosol] ⇌ L-Fucose 1-phosphate [cytosol] + 2 phosphate [periplasm]. Fucose 1-phosphate transport via phosphate antiport, periplasmatic, no gene assigned.
- Fumarate [extracellular space] ⇌ Fumarate [periplasm]. Fumarate diffusion extracellular to periplasm, no gene assigned.
- Fumarate [periplasm] + 2 H+ [periplasm] → Fumarate [cytosol] + 2 H+ [cytosol]. Fumarate transport via proton symport (2 H), periplasmatic, no gene assigned.
- Fumarate [cytosol] ⇌ Fumarate [periplasm]. Fumarate transport via diffusion, periplasmatic, no gene assigned.
- Fumarate [periplasm] + H+ [periplasm] → Fumarate [cytosol] + H+ [cytosol]. fumarate irreversible transport via symport, periplasmatic, no gene assigned.
- fluvstatin-glucuronide [extracellular space] ⇌ fluvstatin-glucuronide [periplasm]. fluvstatin-glucuronide diffusion extracellular to periplasm, no gene assigned.
- fluvstatin-glucuronide [periplasm] + H+ [periplasm] → fluvstatin-glucuronide [cytosol] + H+ [cytosol]. Glucuronate transport in via proton symport fluvstatin-glucuronide, periplasmatic, no gene assigned.
- des-isopropyl-dihydro-fluvastatin-tetranor-glucuronide [extracellular space] ⇌ des-isopropyl-dihydro-fluvastatin-tetranor-glucuronide [periplasm]. des-isopropyl-dihydro-fluvastatin-tetranor-glucuronide diffusion extracellular to periplasm, no gene assigned.
- des-isopropyl-dihydro-fluvastatin-tetranor-glucuronide [periplasm] + H+ [periplasm] → des-isopropyl-dihydro-fluvastatin-tetranor-glucuronide [cytosol] + H+ [cytosol]. Glucuronate transport in via proton symport des-isopropyl-dihydro-fluvastatin-tetranor-glucuronide, periplasmatic, no gene assigned.
- des-isopropyl-dihydro-fluvastatin-tetranor [cytosol] → des-isopropyl-dihydro-fluvastatin-tetranor [periplasm]. beta-glucuronidase reaction product export des-isopropyl-dihydro-fluvastatin-tetranor, periplasmatic, no gene assigned.
- des-isopropyl-dihydro-fluvastatin-tetranor [extracellular space] ⇌ des-isopropyl-dihydro-fluvastatin-tetranor [periplasm]. des-isopropyl-dihydro-fluvastatin-tetranor diffusion extracellular to periplasm, no gene assigned.
- fluvastatin [cytosol] → fluvastatin [periplasm]. beta-glucuronidase reaction product export fluvastatin, periplasmatic, no gene assigned.
- fluvastatin [extracellular space] ⇌ fluvastatin [periplasm]. fluvastatin diffusion extracellular to periplasm, no gene assigned.
- D-Glucose 6-phosphate [extracellular space] ⇌ D-Glucose 6-phosphate [periplasm]. D-Glucose 6-phosphate diffusion extracellular to periplasm, no gene assigned.
- D-Glucose 6-phosphate [periplasm] + 2 phosphate [cytosol] → D-Glucose 6-phosphate [cytosol] + 2 phosphate [periplasm]. Glucose-6-phosphate transport via phosphate antiport, periplasmatic, no gene assigned.
- D-Galactonate [extracellular space] ⇌ D-Galactonate [periplasm]. D-Galactonate diffusion extracellular to periplasm, no gene assigned.
- D-Galactonate [periplasm] + H+ [periplasm] ⇌ D-Galactonate [cytosol] + H+ [cytosol]. D-galactonate transport via proton symport, reversible, periplasmatic, no gene assigned.
- D-Galactarate [extracellular space] ⇌ D-Galactarate [periplasm]. D-Galactarate diffusion extracellular to periplasm, no gene assigned.
- D-Galactarate [periplasm] + H+ [periplasm] ⇌ D-Galactarate [cytosol] + H+ [cytosol]. galactarate transport in via proton symport, periplasmatic, no gene assigned.
- galactitol [extracellular space] ⇌ galactitol [periplasm]. galactitol diffusion extracellular to periplasm, no gene assigned.
- galactitol [periplasm] + Phosphoenolpyruvate [cytosol] → Galactitol 1-phosphate [cytosol] + Pyruvate [cytosol]. Galactitol transport via PEP:Pyr PTS, periplasmatic, no gene assigned.
- D-Galacturonate [cytosol] + H+ [cytosol] ⇌ D-Galacturonate [periplasm] + H+ [periplasm]. galacturonate transport in via proton symport, periplasmatic, no gene assigned.
- D-Galacturonate [extracellular space] ⇌ D-Galacturonate [periplasm]. D-Galacturonate diffusion extracellular to periplasm, no gene assigned.
- D-Galactose [extracellular space] ⇌ D-Galactose [periplasm]. D-Galactose diffusion extracellular to periplasm, no gene assigned.
- ATP [cytosol] + D-Galactose [periplasm] + H2O [cytosol] → ADP [cytosol] + D-Galactose [cytosol] + H+ [cytosol] + phosphate [cytosol]. D-galactose transport via ABC system, periplasmatic (EC 3.6.3.17), no gene assigned.
- D-Galactose [periplasm] ⇌ D-Galactose [cytosol]. Galactose Transport (Uniport), periplasmatic, no gene assigned.
- D-Galactose [periplasm] + 2 H+ [periplasm] → D-Galactose [cytosol] + 2 H+ [cytosol]. D-Galactose Transport via Proton Symport, periplasmatic, no gene assigned.
- D-Glucosamine [extracellular space] ⇌ D-Glucosamine [periplasm]. D-Glucosamine diffusion extracellular to periplasm, no gene assigned.
- D-Glucosamine [periplasm] + Phosphoenolpyruvate [cytosol] → D-Glucosamine 6-phosphate [cytosol] + Pyruvate [cytosol]. D-glucosamine transport via PEP:Pyr PTS, periplasmatic, no gene assigned.
- gamma-butyrobetaine [cytosol] → gamma-butyrobetaine [periplasm]. gamma-butyrobetaine transport, periplasmatic, no gene assigned.
- glucuronide-conjugate of 3-methoxy-acetaminophen [extracellular space] ⇌ glucuronide-conjugate of 3-methoxy-acetaminophen [periplasm]. glucuronide-conjugate of 3-methoxy-acetaminophen diffusion extracellular to periplasm, no gene assigned.
- glucuronide-conjugate of 3-methoxy-acetaminophen [periplasm] + H+ [periplasm] → glucuronide-conjugate of 3-methoxy-acetaminophen [cytosol] + H+ [cytosol]. Glucuronate transport in via proton symport glucuronide-conjugate of 3-methoxy-acetaminophen, periplasmatic, no gene assigned.
- D-gluconate [extracellular space] ⇌ D-gluconate [periplasm]. D-gluconate diffusion extracellular to periplasm, no gene assigned.
- D-gluconate [periplasm] + H+ [periplasm] ⇌ D-gluconate [cytosol] + H+ [cytosol]. D-gluconate transport via proton symport, reversible, periplasmatic, no gene assigned.
- D-glucarate(2-) [extracellular space] ⇌ D-glucarate(2-) [periplasm]. D-glucarate(2-) diffusion extracellular to periplasm, no gene assigned.
- D-glucarate(2-) [periplasm] + H+ [periplasm] ⇌ D-glucarate(2-) [cytosol] + H+ [cytosol]. glucarate transport in via proton symport, periplasmatic, no gene assigned.
- D-glucuronate [extracellular space] ⇌ D-glucuronate [periplasm]. D-glucuronate diffusion extracellular to periplasm, no gene assigned.
- D-glucuronate [periplasm] + H+ [periplasm] ⇌ D-glucuronate [cytosol] + H+ [cytosol]. glucuronate transport in via proton symport, periplasmatic, no gene assigned.
- D-glucose [extracellular space] ⇌ D-glucose [periplasm]. D-glucose diffusion extracellular to periplasm, no gene assigned.
- ATP [cytosol] + D-glucose [periplasm] + H2O [cytosol] → ADP [cytosol] + D-glucose [cytosol] + H+ [cytosol] + phosphate [cytosol]. D-glucose transport via ABC system, periplasmatic (EC 3.6.3.17), no gene assigned.
- D-glucose [periplasm] + Phosphoenolpyruvate [cytosol] → D-Glucose 6-phosphate [cytosol] + Pyruvate [cytosol]. D-glucose transport via PEP:Pyr PTS, periplasmatic, no gene assigned.
- L-glutamine [extracellular space] ⇌ L-glutamine [periplasm]. L-glutamine diffusion extracellular to periplasm, no gene assigned.
- ATP [cytosol] + L-glutamine [periplasm] + H2O [cytosol] → ADP [cytosol] + L-glutamine [cytosol] + H+ [cytosol] + phosphate [cytosol]. L-glutamine transport via ABC system, periplasmatic (EC 3.6.3.21), no gene assigned.
- L-glutamine [periplasm] + H+ [periplasm] ⇌ L-glutamine [cytosol] + H+ [cytosol]. L-glutamine reversible transport via proton symport, periplasmatic, no gene assigned.
- Galantamine Glucuronide [extracellular space] ⇌ Galantamine Glucuronide [periplasm]. Galantamine Glucuronide diffusion extracellular to periplasm, no gene assigned.
- Galantamine Glucuronide [periplasm] + H+ [periplasm] → Galantamine Glucuronide [cytosol] + H+ [cytosol]. Glucuronate transport in via proton symport Galantamine Glucuronide, periplasmatic, no gene assigned.
- Galantamine [cytosol] → Galantamine [periplasm]. beta-glucuronidase reaction product export Galantamine, periplasmatic, no gene assigned.
- Galantamine [extracellular space] ⇌ Galantamine [periplasm]. Galantamine diffusion extracellular to periplasm, no gene assigned.
- L-glutamate [extracellular space] ⇌ L-glutamate [periplasm]. L-glutamate diffusion extracellular to periplasm, no gene assigned.
- ATP [cytosol] + L-glutamate [periplasm] + H2O [cytosol] → ADP [cytosol] + L-glutamate [cytosol] + H+ [cytosol] + phosphate [cytosol]. L-glutamate transport via ABC system, periplasmatic (EC 3.6.3.21), no gene assigned.
- L-glutamate [periplasm] + H+ [periplasm] → L-glutamate [cytosol] + H+ [cytosol]. L-glutamate transport in via proton symport, periplasmatic, no gene assigned.
- L-glutamate [periplasm] + Sodium [periplasm] → L-glutamate [cytosol] + Sodium [cytosol]. Major Facilitator (Mfs) Tcdb:2.A.18.6.3, periplasmatic, no gene assigned.
- Glycyl-L-asparagine [extracellular space] ⇌ Glycyl-L-asparagine [periplasm]. Glycyl-L-asparagine diffusion extracellular to periplasm, no gene assigned.
- ATP [cytosol] + Glycyl-L-asparagine [periplasm] + H2O [cytosol] → ADP [cytosol] + Glycyl-L-asparagine [cytosol] + H+ [cytosol] + phosphate [cytosol]. Glycyl-L-asparagine transport via ABC system, periplasmatic, no gene assigned.

Subsystem: Transport, periplasmatic